alpha-Linolenic acid metabolism in Helicobacter pylori 83
Subsystem of Path2Models BMID000000142628, a genome-scale metabolic model of Helicobacter pylori 83. It holds 2 reactions and 1 gene.
The model assigns no subsystems; reactions are grouped by the KEGG pathway of their KEGG reaction, so a group may be only a fragment of its pathway. Arrows are two-way because the pipeline did not curate directions.

- alpha-linolenate + 1-acylglycerophosphocholine <-> a 1,2-diacyl-sn-glycero-3-phosphocholine + H2O in the intracellular. R07859 (EC 3.1.1.4), encoded by HMPREF0462_0920.
- 2-acylglycerophosphocholine + alpha-linolenate <-> a 1,2-diacyl-sn-glycero-3-phosphocholine + H2O in the intracellular. R07860 (EC 3.1.1.32), encoded by HMPREF0462_0920.